filtered-Reactions.tbl (DriesClose/Validation-PaRMMoSaHN): starch biosynthesis
Organism: an organism or community that the file does not name
9 reactions and 4 genes.

reaction | equation | compartment | EC | gene rule | PMID
D-glucose-6-phosphate aldose-ketose-isomerase | D-glucose-6-phosphate <=> D-fructose-6-phosphate | cytosol | 5.3.1.9 | MAHDIM_12300 | -
beta-D-Glucose 6-phosphate ketol-isomerase | beta-D-Glucose 6-phosphate <=> D-fructose-6-phosphate | cytosol | 5.3.1.9 | MAHDIM_12300 | -
ATP:alpha-D-glucose-1-phosphate adenylyltransferase | ATP + Glucose-1-phosphate <=> PPi + ADPglucose | cytosol | 2.7.7.27 | MAHDIM_04250 | -
glycogen synthase (ADPGlc) | ADPglucose + glycogen(n-1) => ADP + Glycogen | cytosol | 2.4.1.21 | MAHDIM_04260 | -
1,4-alpha-glucan branching enzyme | Amylose <=> Glycogen | cytosol | 2.4.1.18 | MAHDIM_01040 | -
alpha-D-Glucose 6-phosphate ketol-isomerase | D-glucose-6-phosphate <=> beta-D-Glucose 6-phosphate | cytosol | 5.3.1.9 | MAHDIM_12300 | -
1,4-alpha-glucan branching enzyme (glycogen -> bglycogen) | branching glycogen => Glycogen | cytosol | 2.4.1.18 | MAHDIM_01040 | -
alpha-D-Glucose 6-phosphate ketol-isomerase | 6-O-phosphonato-alpha-D-glucopyranose <=> 6-O-phosphonato-beta-D-fructofuranose | cytosol | 5.3.1.9 | MAHDIM_12300 | -
rxn90051_c0 | H2O + 4 ATP + 4 Glucose-1-phosphate => 4 PPi + 4 ADP + glycogen(n-1) | cytosol | 2.4.1.21 | MAHDIM_04260 | -

Genes: MAHDIM_12300, MAHDIM_04250, MAHDIM_01040, MAHDIM_04260